Degradation of flavonoids - Pyrococcus furiosus COM1
KEGG pathway pfi00946
Organism: Pyrococcus furiosus COM1 (Prokaryotes > Archaea > Methanobacteriota > Pyrococcus)
Genes are placed on KEGG's reference pathway by orthology. The organism may not use every step.
Class: Metabolism > Biosynthesis of other secondary metabolites

## Reactions
- Daidzin => Daidzein. Daidzin + H2O <=> Daidzein + beta-D-Glucose (R13051, EC 3.2.1.21). Catalysed by beta-glucosidase: PFC_01325.
- Genistin => Genistein. Genistin + H2O <=> Genistein + beta-D-Glucose (R13052, EC 3.2.1.21). Catalysed by beta-glucosidase: PFC_01325.
- Isoquercitrin => Quercetin. Isoquercitrin + H2O <=> Quercetin + beta-D-Glucose (R13065, EC 3.2.1.21). Catalysed by beta-glucosidase: PFC_01325.
- Naringenin 7-O-beta-D-glucoside => Naringenin. Naringenin 7-O-beta-D-glucoside + H2O <=> Naringenin + beta-D-Glucose (R13081, EC 3.2.1.21). Catalysed by beta-glucosidase: PFC_01325.
